One subsystem of Path2Models BMID000000142416, a genome-scale metabolic model of Listeria monocytogenes FSL R2-561: 20 reactions and 50 genes.
The model assigns no subsystems; reactions are grouped by the KEGG pathway of their KEGG reaction, so a group may be only a fragment of its pathway. Arrows are two-way because the pipeline did not curate directions.

reaction | equation | compartment | EC | gene rule | PMID
D-fructose-1,6-bisphosphate D-glyceraldehyde-3-phosphate-lyase (glycerone-phosphate-forming) | D-fructofuranose 1,6-bisphosphate(4-) <-> D-glyceraldehyde 3-phosphate + glycerone phosphate | intracellular | 4.1.2.13 | LMKG_00181 or LMKG_00182 or LMKG_01554 or LMKG_02473 | -
D-glyceraldehyde-3-phosphate aldose-ketose-isomerase | glycerone phosphate <-> D-glyceraldehyde 3-phosphate | intracellular | 5.3.1.1 | LMKG_01568 or LMKG_02679 | -
D-Fructose 1-phosphate D-glyceraldehyde-3-phosphate-lyase | D-glyceraldehyde + glycerone phosphate <-> D-fructofuranose 1-phosphate(2-) | intracellular | 4.1.2.13 | LMKG_00181 or LMKG_00182 or LMKG_01554 or LMKG_02473 | -
Protein-N(pai)-phosphohistidine:sugar N(pai)-phosphotransferase | 2 H(+) + Protein histidine + D-fructofuranose 1-phosphate(2-) <-> beta-D-fructofuranose + Protein N(pi)-phospho-L-histidine | intracellular | 2.7.1.69 | LMKG_00178 or LMKG_00179 or LMKG_00180 or LMKG_01259 or LMKG_01482 or LMKG_01483 or LMKG_01484 or LMKG_01510 or LMKG_01512 or LMKG_01555 or LMKG_01556 or LMKG_02105 or LMKG_02831 | -
Protein-N(pai)-phosphohistidine:sugar N(pai)-phosphotransferase | 2 H(+) + Protein histidine + D-sorbitol-6-phosphate <-> D-mannitol + Protein N(pi)-phospho-L-histidine | intracellular | 2.7.1.69 | LMKG_02035 or LMKG_02037 | -
Protein-N(pai)-phosphohistidine:sugar N(pai)-phosphotransferase | 2 H(+) + D-mannopyranose 6-phosphate(2-) + Protein histidine <-> D-mannopyranose + Protein N(pi)-phospho-L-histidine | intracellular | 2.7.1.69 | LMKG_00325 or LMKG_00326 or LMKG_00327 or LMKG_00330 or LMKG_01091 or LMKG_01092 or LMKG_01093 or LMKG_01094 or LMKG_02228 or LMKG_02229 or LMKG_02230 or LMKG_02307 or LMKG_02308 or LMKG_02309 or LMKG_02310 | -
Protein-N(pai)-phosphohistidine:sugar N(pai)-phosphotransferase | 2 H(+) + D-glucitol 6-phosphate + Protein histidine <-> D-glucitol + Protein N(pi)-phospho-L-histidine | intracellular | 2.7.1.69 | LMKG_01352 or LMKG_01353 or LMKG_01354 | -
ATP:D-mannose 6-phosphotransferase | H(+) + D-mannopyranose 6-phosphate(2-) + ADP <-> D-mannopyranose + ATP | intracellular | 2.7.1.1, 2.7.1.7 | LMKG_00325 or LMKG_00326 or LMKG_00327 or LMKG_00330 or LMKG_01091 or LMKG_01092 or LMKG_01093 or LMKG_01094 or LMKG_02228 or LMKG_02229 or LMKG_02230 or LMKG_02307 or LMKG_02308 or LMKG_02309 or LMKG_02310 | -
ATP:D-fructose 6-phosphotransferase | H(+) + ADP + beta-D-fructofuranose 6-phosphate(2-) <-> beta-D-fructofuranose + ATP | intracellular | 2.7.1.1, 2.7.1.4 | LMKG_01059 | -
ATP:D-fructose 1-phosphotransferase | H(+) + ADP + D-fructofuranose 1-phosphate(2-) <-> beta-D-fructofuranose + ATP | intracellular | 2.7.1.3 | LMKG_00178 or LMKG_00179 or LMKG_00180 or LMKG_01259 or LMKG_01482 or LMKG_01483 or LMKG_01484 or LMKG_01510 or LMKG_01512 or LMKG_01555 or LMKG_01556 or LMKG_02105 or LMKG_02831 | -
ATP:D-fructose-1-phosphate 6-phosphotransferase | H(+) + D-fructofuranose 1,6-bisphosphate(4-) + ADP <-> ATP + D-fructofuranose 1-phosphate(2-) | intracellular | 2.7.1.56 | LMKG_00224 or LMKG_02830 | -
L-Rhamnulose-1-phosphate lactaldehyde-lyase | (S)-lactaldehyde + glycerone phosphate <-> L-rhamnulose 1-phosphate(2-) | intracellular | 4.1.2.19 | LMKG_02346 | -
ATP:L-rhamnulose 1-phosphotransferase | H(+) + L-rhamnulose 1-phosphate(2-) + ADP <-> L-rhamnulose + ATP | intracellular | 2.7.1.5 | LMKG_02344 | -
L-Rhamnose ketol-isomerase | L-rhamnulose <-> L-rhamnopyranose | intracellular | 5.3.1.14 | LMKG_02345 | -
L-Fuculose-1-phosphate lactaldehyde-lyase | (S)-lactaldehyde + glycerone phosphate <-> L-fuculose 1-phosphate(2-) | intracellular | 4.1.2.17 | LMKG_00225 | -
ATP:D-fructose-6-phosphate 1-phosphotransferase | H(+) + D-fructofuranose 1,6-bisphosphate(4-) + ADP <-> ATP + beta-D-fructofuranose 6-phosphate(2-) | intracellular | 2.7.1.11 | LMKG_00637 or LMKG_02469 | -
D-Fructose-1,6-bisphosphate 1-phosphohydrolase | H2O + D-fructofuranose 1,6-bisphosphate(4-) <-> beta-D-fructofuranose 6-phosphate(2-) + phosphate | intracellular | 3.1.3.11 | LMKG_02469 or LMKG_00637 | -
D-mannose-6-phosphate aldose-ketose-isomerase | beta-D-fructofuranose 6-phosphate(2-) <-> D-mannopyranose 6-phosphate(2-) | intracellular | 5.3.1.8 | LMKG_00207 | -
D-mannose 6-phosphate 1,6-phosphomutase | alpha-D-mannose 1-phosphate(2-) <-> D-mannopyranose 6-phosphate(2-) | intracellular | 5.4.2.8 | LMKG_02430 | -
diphosphate:D-fructose-6-phosphate 1-phosphotransferase | H(+) + D-fructofuranose 1,6-bisphosphate(4-) + phosphate <-> diphosphate(3-) + beta-D-fructofuranose 6-phosphate(2-) | intracellular | 2.7.1.90 | LMKG_00637 or LMKG_02469 | -

Genes: LMKG_00181, LMKG_00182, LMKG_01554, LMKG_02473, LMKG_01568, LMKG_02679, LMKG_00637, LMKG_02469, LMKG_00178, LMKG_00179, LMKG_00180, LMKG_01259, LMKG_01482, LMKG_01483, LMKG_01484, LMKG_01510, LMKG_01512, LMKG_01555, LMKG_01556, LMKG_02105, LMKG_02831, LMKG_02035, LMKG_02037, LMKG_00325, LMKG_00326, LMKG_00327, LMKG_00330, LMKG_01091, LMKG_01092, LMKG_01093, LMKG_01094, LMKG_02228, LMKG_02229, LMKG_02230, LMKG_02307, LMKG_02308, LMKG_02309, LMKG_02310, LMKG_01059, LMKG_00207, LMKG_02430, LMKG_01352, LMKG_01353, LMKG_01354, LMKG_00224, LMKG_02830, LMKG_02345, LMKG_02344, LMKG_02346, LMKG_00225

Subsystem: Fructose and mannose metabolism